A KEGG organism pathway
Organism: Thermosynechococcus sp. TA-1 (Prokaryotes > Bacteria > Cyanobacteriota > Thermosynechococcus)
Projected from a reference pathway through KEGG orthologs, so not all of it need apply to this organism.
Only part of this genome's gene assignments is listed here.

Reaction sequence 1 (genes listed for only part of it):
1) Sulfate => Adenylyl sulfate. ATP + Sulfate <=> Diphosphate + Adenylyl sulfate (R00529, EC 2.7.7.4). Catalysed by sulfate adenylyltransferase: sat (JW907_01915).
2) Adenylyl sulfate => 3'-Phosphoadenylyl sulfate. Reaction R00509.
3) 3'-Phosphoadenylyl sulfate => Sulfite. Thioredoxin + 3'-Phosphoadenylyl sulfate <=> Thioredoxin disulfide + Sulfite + Adenosine 3',5'-bisphosphate (R02021, EC 1.8.4.8). Catalysed by phosphoadenosine phosphosulfate reductase: cysH (JW907_02210).
4) Sulfite => Hydrogen sulfide. Hydrogen sulfide + 6 Oxidized ferredoxin + 3 H2O <=> Sulfite + 6 Reduced ferredoxin + 6 H+ (R00859, EC 1.8.7.1). Catalysed by sulfite reductase (ferredoxin): sir (JW907_00385).

Further reactions:
  Hydrogen sulfide => L-Cysteine. O-Acetyl-L-serine + Hydrogen sulfide <=> L-Cysteine + Acetate (R00897, EC 2.5.1.47). Catalysed by cysteine synthase: JW907_09030.

Name of this pathway: Sulfur cycle - Thermosynechococcus sp. TA-1
KEGG pathway they01320
Class: Pathway map

Modules complete in this genome:
  Cysteine biosynthesis, serine => cysteine (M00021)
